ec042 (PaulineGHG/aucomana): reductive TCA cycle I
Organism: an organism or community that the file does not name
10 reactions and 22 genes.

reaction | equation | compartment | EC | gene rule | PMID
aconitate hydratase 1 (citrate hydro-lyase 1) | citrate <=> cis-aconitate + H2O | cytosol | - | (EC042_1401) or (EC042_0117) or (EC042_0790) | -
cis-aconitate hydratase | cis-aconitate + H2O <=> D-threo-isocitrate | cytosol | - | (EC042_1401) or (EC042_0117) or (EC042_0790) | -
isocitrate dehydrogenase [NADP] | D-threo-isocitrate + NADP+ <=> 2-oxoglutarate + CO2 + NADPH | cytosol | - | EC042_1207 | -
fumarate hydratase class I, anaerobic | (S)-malate <=> H2O + fumarate | cytosol | - | (EC042_1780) or (EC042_1779) or (EC042_4487) or (EC042_0749) | -
fumarate reductase | a menaquinol + fumarate <=> a menaquinone + succinate | cytosol | - | (EC042_4630) or (EC042_4628) or (EC042_4629) or (EC042_4627) | -
succinyl-CoA synthetase beta chain | succinate + coenzyme A + ATP <=> succinyl-CoA + ADP + phosphate | cytosol | - | (EC042_0746) or (EC042_0745) | -
NAD-dependent malic enzyme | (S)-malate + NAD+ <=> H+ + oxaloacetate + NADH | cytosol | - | (EC042_3521) or (EC042_1612) or (EC042_2451) or (EC042_0891) or (EC042_3881) | -
phosphoenolpyruvate synthase (pyruvate, water dikinase (PEP synthase) | H2O + ATP + pyruvate <=> 2 H+ + phosphate + phosphoenolpyruvate + AMP | cytosol | - | EC042_1869 | -
phosphoenolpyruvate carboxylase | phosphoenolpyruvate + hydrogencarbonate => phosphate + oxaloacetate | cytosol | - | EC042_4331 | -
pyruvate oxidoreductase | 2 an oxidized ferredoxin [iron-sulfur] cluster + pyruvate + coenzyme A <=> acetyl-CoA + CO2 + 2 a reduced ferredoxin [iron-sulfur] cluster + H+ | cytosol | - | EC042_1068 | -

Genes: EC042_1401, EC042_0117, EC042_0790, EC042_1780, EC042_1779, EC042_4487, EC042_0749, EC042_1207, EC042_3521, EC042_1612, EC042_2451, EC042_0891, EC042_3881, EC042_4331, EC042_1869, EC042_1068, EC042_4630, EC042_4628, EC042_4629, EC042_4627, EC042_0746, EC042_0745